One subsystem of 85963.7 (emmamglass/PATHGENN), a genome-scale metabolic model of Helicobacter pylori J99: 40 reactions and 11 genes.
The model file names no subsystems; reactions are grouped by the subsystem or pathway that their identifiers have in BiGG, VMH, KEGG or MetaCyc, so a group may be only a fragment of its pathway.
Identifiers like hpj:jhp_0884 are KEGG genes, often of other species, which seem to stand in for this genome's matching genes.

1. ACCOACr, EC 6.4.1.2
   H2CO3 + ATP + Acetyl-CoA → ADP + Malonyl-CoA + Phosphate + H+  (cytosol)
   Genes: hpj:jhp_0884 or hpj:jhp_1010 or hpj:jhp_0504 or hpj:jhp_1011

2. FabD, EC 2.3.1.39, 2.3.1.85, 2.3.1.86
   H+ + Malonyl-CoA + ACP ⇌ CoA + Malonyl-acyl-carrierprotein-  (cytosol)
   Genes: hpj:jhp_0083

3. 3-oxo-hexanoyl-[acyl-carrier protein] synthase, EC 2.3.1.179, 2.3.1.180, 2.3.1.41
   Malonyl-acyl-carrierprotein- + Butyryl-ACP ⇌ CO2 + 3-Oxohexanoyl-[acp] + ACP  (cytosol)
   Genes: hpj:jhp_0505

4. 3-Hydroxyhexanoyl-[Acyl-Carrier Protein] Reductase, EC 1.1.1.100, 2.3.1.85, 2.3.1.86
   NADP + D-3-Hydroxyhexanoyl-[acp] ⇌ 3-Oxohexanoyl-[acp] + NADPH  (cytosol)
   Genes: pmx:PERMA_1399 or hpj:jhp_0508

5. 3-oxoacyl-[acyl-carrier-protein] synthase, EC 2.3.1.179, 2.3.1.180, 2.3.1.41
   Myristoyl-ACP + Malonyl-acyl-carrierprotein- ⇌ CO2 + 3-oxohexadecanoyl-acp + ACP  (cytosol)
   Genes: hpj:jhp_0505

6. (3R)-3-Hydroxypalmitoyl-[acyl-carrier-protein]:NADP+ oxidoreductase, EC 1.1.1.100, 2.3.1.85, 2.3.1.86
   NADP + 2 H+ + R-3-hydroxypalmitoyl-acyl-carrierprotein- ⇌ 3-oxohexadecanoyl-acp + NADPH  (cytosol)
   Genes: pmx:PERMA_1399 or hpj:jhp_0508

7. 3-oxo-decanoyl-[acyl-carrier protein] synthase, EC 2.3.1.179, 2.3.1.180, 2.3.1.41
   Octanoyl-ACP + Malonyl-acyl-carrierprotein- ⇌ CO2 + 3-oxodecanoyl-acp + ACP  (cytosol)
   Genes: hpj:jhp_0505

8. (3R)-3-Hydroxydecanoyl-[acyl-carrier-protein]:NADP+ oxidoreductase, EC 1.1.1.100, 2.3.1.85, 2.3.1.86
   NADP + (R)-3-Hydroxydecanoyl-[acyl-carrier protein] ⇌ 3-oxodecanoyl-acp + NADPH + H+  (cytosol)
   Genes: pmx:PERMA_1399 or hpj:jhp_0508

9. Beta-Ketoacyl-Acp Synthetase, EC 2.3.1.179, 2.3.1.180, 2.3.1.41
   Dodecanoyl-ACP + Malonyl-acyl-carrierprotein- ⇌ CO2 + 3-oxotetradecanoyl-acp + ACP  (cytosol)
   Genes: hpj:jhp_0505

10. 3-Oxo-Meristoyl-[Acyl-Carrier Protein] Reductase, EC 1.1.1.100, 2.3.1.85, 2.3.1.86
   NADP + HMA ⇌ 3-oxotetradecanoyl-acp + NADPH  (cytosol)
   Genes: pmx:PERMA_1399 or hpj:jhp_0508

11. 3-oxo-octanoyl-[acyl-carrier protein] synthase, EC 2.3.1.179, 2.3.1.180, 2.3.1.41
   H+ + Hexanoyl-ACP + Malonyl-acyl-carrierprotein- ⇌ CO2 + 3-oxooctanoyl-acp + ACP  (cytosol)
   Genes: hpj:jhp_0505

12. (3R)-3-Hydroxyoctanoyl-[acyl-carrier-protein]:NADP+ oxidoreductase, EC 1.1.1.100, 2.3.1.85, 2.3.1.86
   NADP + (R)-3-Hydroxyoctanoyl-[acyl-carrier protein] ⇌ 3-oxooctanoyl-acp + NADPH + H+  (cytosol)
   Genes: pmx:PERMA_1399 or hpj:jhp_0508

13. Acetoacetyl-[Acyl-Carrier Protein] Synthase, EC 2.3.1.179, 2.3.1.180, 2.3.1.41
   Acetyl-ACP + Malonyl-acyl-carrierprotein- ⇌ CO2 + Acetoacetyl-ACP + ACP  (cytosol)
   Genes: hpj:jhp_0505

14. (3R)-3-Hydroxybutanoyl-[acyl-carrier protein]:NADP+ oxidoreductase, EC 1.1.1.100, 2.3.1.85, 2.3.1.86
   NADP + (R)-3-Hydroxybutanoyl-[acyl-carrier protein] ⇌ Acetoacetyl-ACP + NADPH  (cytosol)
   Genes: pmx:PERMA_1399 or hpj:jhp_0508

15. 3-oxo-dodecanoyl-[acyl-carrier protein] synthase, EC 2.3.1.179, 2.3.1.180, 2.3.1.41
   Decanoyl-ACP + Malonyl-acyl-carrierprotein- ⇌ CO2 + 3-oxododecanoyl-acp + ACP  (cytosol)
   Genes: hpj:jhp_0505

16. 3-Oxo-Dodecanoyl-[Acyl-Carrier Protein] Reductase, EC 1.1.1.100, 2.3.1.85, 2.3.1.86
   NADP + D-3-Hydroxydodecanoyl-[acp] ⇌ 3-oxododecanoyl-acp + NADPH  (cytosol)
   Genes: pmx:PERMA_1399 or hpj:jhp_0508

17. 3-Oxoacyl-[Acyl-Carrier-Protein] Synthase Homolog, EC 2.3.1.-, 2.3.1.179, 2.3.1.41
   H+ + hexadecanoyl-acp + Malonyl-acyl-carrierprotein- ⇌ 3-Oxostearoyl-[acp] + CO2 + ACP  (cytosol)
   Genes: hpj:jhp_0505

18. acetyl-CoA:[acyl-carrier-protein] S-acetyltransferase, EC 2.3.1.179, 2.3.1.180, 2.3.1.38
   Acetyl-CoA + ACP → CoA + Acetyl-ACP  (cytosol)

19. C-acyltransferase(decarboxylating, oxoacyl- and enoyl-reducing), EC 1.3.1.9, 2.3.1.86
   Myristoyl-ACP + NAD ⇌ (2E)-Tetradecenoyl-[acp] + NADH + 2 H+  (cytosol)
   Genes: hpj:jhp_0181

20. C-acyltransferase(decarboxylating, oxoacyl- and enoyl-reducing and, EC 1.3.1.10, 2.3.1.85
   NADP + Myristoyl-ACP ⇌ NADPH + 2 H+ + (2E)-Tetradecenoyl-[acp]  (cytosol)
   Genes: hpj:jhp_0181

21. Fatty-Acid Synthase, EC 2.3.1.85, 2.3.1.86, 4.2.1.59
   HMA ⇌ H2O + (2E)-Tetradecenoyl-[acp]  (cytosol)
   Genes: hpj:jhp_1290

22. Fatty-Acid Synthase, EC 2.3.1.85, 2.3.1.86, 4.2.1.58
   (R)-3-Hydroxyoctanoyl-[acyl-carrier protein] ⇌ H2O + (2E)-Octenoyl-[acp]  (cytosol)
   Genes: hpj:jhp_1290

23. Enoyl-[Acyl-Carrier-Protein] Reductase (Nadph) (N-C8:0), EC 1.3.1.10, 1.3.1.39, 2.3.1.85
   (2E)-Octenoyl-[acp] + NADPH + H+ ⇌ Octanoyl-ACP + NADP  (cytosol)
   Genes: hpj:jhp_0181

24. Trans Oct-2-Enoyl-[Acp] Reductase, EC 1.3.1.9, 2.3.1.86
   NAD + Octanoyl-ACP ⇌ NADH + H+ + (2E)-Octenoyl-[acp]  (cytosol)
   Genes: hpj:jhp_0181

25. Fatty-Acid Synthase, EC 2.3.1.85, 2.3.1.86, 4.2.1.58
   D-3-Hydroxyhexanoyl-[acp] ⇌ H2O + (2E)-Hexenoyl-[acp]  (cytosol)
   Genes: hpj:jhp_1290

26. Enoyl-[Acyl-Carrier-Protein] Reductase (Nadph) (N-C6:0), EC 1.3.1.10, 1.3.1.39, 2.3.1.85
   (2E)-Hexenoyl-[acp] + NADPH + H+ ⇌ Hexanoyl-ACP + NADP  (cytosol)
   Genes: hpj:jhp_0181

27. Trans Hex-2-Enoyl-[Acp]-Reductase, EC 1.3.1.9, 2.3.1.86
   NAD + Hexanoyl-ACP ⇌ NADH + H+ + (2E)-Hexenoyl-[acp]  (cytosol)
   Genes: hpj:jhp_0181

28. Fatty-Acid Synthase, EC 2.3.1.85, 2.3.1.86, 4.2.1.58
   (R)-3-Hydroxydecanoyl-[acyl-carrier protein] ⇌ H2O + H+ + (2E)-Decenoyl-[acp]  (cytosol)
   Genes: hpj:jhp_1290

29. 2enoyl-acp reductase (c10:0), EC 1.3.1.9, 2.3.1.86
   Decanoyl-ACP + NAD ⇌ (2E)-Decenoyl-[acp] + NADH + 2 H+  (cytosol)
   Genes: hpj:jhp_0181

30. Enoyl-[Acyl-Carrier-Protein] Reductase (Nadph) (N-C10:0), EC 1.3.1.10, 2.3.1.85
   NADPH + 2 H+ + (2E)-Decenoyl-[acp] ⇌ NADP + Decanoyl-ACP  (cytosol)
   Genes: hpj:jhp_0181

31. Crotonoyl-[Acyl-Carrier-Protein] Hydratase, EC 4.2.1.58
   (R)-3-Hydroxybutanoyl-[acyl-carrier protein] ⇌ H2O + But-2-enoyl-[acyl-carrier protein]  (cytosol)
   Genes: hpj:jhp_1290

32. 2enoyl-acp reductase (c4:0), EC 1.3.1.9, 2.3.1.86
   Butyryl-ACP + NAD ⇌ But-2-enoyl-[acyl-carrier protein] + NADH + 2 H+  (cytosol)
   Genes: hpj:jhp_0181

33. Enoyl-[Acyl-Carrier-Protein] Reductase (Nadph) (N-C4:0), EC 1.3.1.10
   NADPH + 2 H+ + But-2-enoyl-[acyl-carrier protein] ⇌ NADP + Butyryl-ACP  (cytosol)
   Genes: hpj:jhp_0181

34. Fatty-Acid Synthase, EC 2.3.1.85, 2.3.1.86, 4.2.1.58
   D-3-Hydroxydodecanoyl-[acp] ⇌ H2O + (2E)-Dodecenoyl-[acp]  (cytosol)
   Genes: hpj:jhp_1290

35. Trans Dodec-2-Enoyl-[Acp] Reductase, EC 1.3.1.9, 2.3.1.86
   Dodecanoyl-ACP + NAD ⇌ (2E)-Dodecenoyl-[acp] + NADH + 2 H+  (cytosol)
   Genes: hpj:jhp_0181

36. Enoyl-[Acyl-Carrier-Protein] Reductase (Nadph) (N-C12:0), EC 1.3.1.10, 1.3.1.39, 2.3.1.85
   NADPH + 2 H+ + (2E)-Dodecenoyl-[acp] ⇌ NADP + Dodecanoyl-ACP  (cytosol)
   Genes: hpj:jhp_0181

37. Fatty-Acid Synthase, EC 2.3.1.85, 2.3.1.86, 4.2.1.61
   R-3-hydroxypalmitoyl-acyl-carrierprotein- + 2 H+ ⇌ H2O + (2E)-Hexadecenoyl-[acp]  (cytosol)
   Genes: hpj:jhp_1290

38. Hexadecanoyl-[Acyl-Carrier Protein:Malonyl-Coa, EC 1.3.1.10, 2.3.1.85
   (2E)-Hexadecenoyl-[acp] + NADPH + H+ ⇌ hexadecanoyl-acp + NADP  (cytosol)
   Genes: hpj:jhp_0181

39. 2enoyl-acp reductase (c16:0), EC 1.3.1.9, 2.3.1.86
   NAD + hexadecanoyl-acp ⇌ NADH + H+ + (2E)-Hexadecenoyl-[acp]  (cytosol)
   Genes: hpj:jhp_0181

40. Acyl-Coenzyme A Ligase, EC 6.2.1.3
   Palmitate + ATP + CoA → Palmitoyl-CoA + PPi + AMP + H+  (cytosol)
   Genes: ful:C4N20_00865

Subsystem: Fatty acid biosynthesis